One subsystem of AGORA2 Streptococcus agalactiae BSU447, a genome-scale metabolic model of Streptococcus agalactiae BSU447, version 2.01: 34 reactions and 45 genes.

- H2O + Salicin 6-phosphate -> 2-(Hydroxymethyl)phenol + D-Glucose 6-phosphate in the cytosol. 6-phospho-beta-glucosidase (EC 3.2.1.86), encoded by WP_000215675.1 or SAG0096_RS118940.
- D-Glucose 6-phosphate <-> beta-D-glucose 6-phosphate in the cytosol. alpha-D-Glucose 6-phosphate ketol-isomerase (EC 5.3.1.9), encoded by QOR44_RS02235 or SAG0096_RS117305.
- beta-D-glucose 6-phosphate <-> D-Fructose 6-phosphate in the cytosol. beta-D-Glucose 6-phosphate ketol-isomerase (EC 5.3.1.9), encoded by SAG0096_RS117305 or QOR44_RS02235.
- ATP + D-Fructose 6-phosphate -> ADP + D-Fructose 1,6-bisphosphate + H+ in the cytosol. Phosphofructokinase (EC 2.7.1.11), encoded by 1105280.3.1595_22.peg.
- D-Fructose 1,6-bisphosphate <-> Dihydroxyacetone phosphate + Glyceraldehyde 3-phosphate in the cytosol. Fructose-Bisphosphate Aldolase (EC 4.1.2.13), encoded by 1105280.3.2041_5.peg.
- Dihydroxyacetone phosphate <-> Glyceraldehyde 3-phosphate in the cytosol. Triose-Phosphate Isomerase (EC 5.3.1.1), encoded by 1105280.3.980_45.peg.
- Glyceraldehyde 3-phosphate + H2O + NADP+ -> 3-Phospho-D-glycerate + 2 H+ + NADPH in the cytosol. glyceraldehyde-3-phosphate dehydrogenase (NADP+) irreversible, encoded by SAG0096_RS119095.
- 3-Phospho-D-glycerate + ATP <-> 3-Phospho-D-glyceroyl phosphate + ADP in the cytosol. Phosphoglycerate Kinase (EC 2.7.2.3), encoded by 1105280.3.605_30.peg.
- Glyceraldehyde 3-phosphate + NAD+ + phosphate <-> 3-Phospho-D-glyceroyl phosphate + H+ + NADH in the cytosol. Glyceraldehyde-3-Phosphate Dehydrogenase (EC 1.2.1.12, 1.2.1.59), no gene assigned.
- Glyceraldehyde 3-phosphate + NADP+ + phosphate <-> 3-Phospho-D-glyceroyl phosphate + H+ + NADPH in the cytosol. D-Glyceraldehyde-3-phosphate:NADP+ oxidoreductase(phosphorylating) (EC 1.2.1.13, 1.2.1.59), encoded by 1105280.3.526_12.peg.
- D-Glycerate 2-phosphate <-> 3-Phospho-D-glycerate in the cytosol. Phosphoglycerate Mutase (EC 5.4.2.1, 5.4.2.11, 5.4.2.12), encoded by 1105280.3.979_33.peg.
- D-Fructose 1,6-bisphosphate + H2O -> D-Fructose 6-phosphate + phosphate in the cytosol. Fructose-Bisphosphatase (EC 3.1.3.11), encoded by 1105280.3.98_9.peg.
- D-Glucose 6-phosphate <-> D-Fructose 6-phosphate in the cytosol. Glucose-6-Phosphate Isomerase (EC 5.3.1.9), encoded by 1105280.3.896_27.peg.
- D-Glucose 1-phosphate <-> D-Glucose 6-phosphate in the cytosol. Phosphoglucomutase (EC 5.4.2.2, 5.4.2.5, 5.4.2.8), encoded by SAG0096_RS121015 or QOR44_RS02715 or WP_017646740.1.
- H2O + Salicin 6-phosphate -> 2-(Hydroxymethyl)phenol + beta-D-glucose 6-phosphate in the cytosol. Salicin 6 phosphate glucohydrolase (EC 3.2.1.86), encoded by (WP_000215675.1 or SAG0096_RS118940) or (SAG0096_RS118940 or WP_000215675.1).
- Arbutin 6-phosphate + H2O -> D-Glucose 6-phosphate + Hydroquinone in the cytosol. Arbutin 6-phosphate glucohydrolase (EC 3.2.1.86), encoded by SAG0096_RS118940 or WP_000215675.1.
- Arbutin 6-phosphate + H2O -> beta-D-glucose 6-phosphate + Hydroquinone in the cytosol. Arbutin 6-phosphate glucohydrolase (EC 3.2.1.86), encoded by (SAG0096_RS118940 or WP_000215675.1) or (SAG0096_RS118940 or WP_000215675.1).
- Ethanol + NAD+ <-> Acetaldehyde + H+ + NADH in the cytosol. alcohol dehydrogenase (ethanol) (EC 1.1.1.1, 1.1.1.71), encoded by (SAG0096_RS111500 or SAG0096_RS115995 or QOR44_RS07990 or SAG0096_RS111505) or (SAG0096_RS115995 or QOR44_RS07990 or SAG0096_RS111505 or SAG0096_RS111500).
- Acetaldehyde + H2O + NAD+ -> Acetate + 2 H+ + NADH in the cytosol. Aldehyde Dehydrogenase (Acetaldehyde, NAD) (EC 1.2.1.3, 1.2.1.5), encoded by WP_000323650.1.
- Acetate + ATP + CoA -> Acetyl-CoA + AMP + Diphosphate in the cytosol. Acetyl Coenzyme A Synthetase (EC 6.2.1.1), no gene assigned.
- S-Acetyldihydrolipoamide + CoA <-> Acetyl-CoA + dihydrolipoamide in the cytosol. pyruvate dehydrogenase (dihydrolipoamide) reversible (EC 2.3.1.12), encoded by SAG0096_RS113625.
- dihydrolipoamide + NAD+ -> H+ + lipoamide + NADH in the cytosol. pyruvate dehydrogenase (dihydrolipoamide dehydrogenase) (EC 1.8.1.4), encoded by SAG0096_RS113630 or SAG0096_RS111855.
- D-Glyceraldehyde + H2O + NAD+ -> D-glycerate + 2 H+ + NADH in the cytosol. aldehyde dehydrogenase D glyceraldehyde NAD, encoded by WP_000323650.1.
- 6-Phospho-beta-D-glucosyl-(1,4)-D-glucose + H2O -> D-Glucose 6-phosphate + D-glucose in the cytosol. 6-phospho-beta-glucosidase (EC 3.2.1.86), encoded by (WP_000215675.1 or SAG0096_RS118940) or (WP_000215675.1 or SAG0096_RS118940).
- beta D-glucose <-> D-glucose in the cytosol. aldose 1-epimerase (glucose), reversible (EC 5.1.3.3), encoded by SAG0096_RS121515 or QOR44_RS02455.
- ATP + D-glucose -> ADP + D-Glucose 6-phosphate + H+ in the cytosol. Hexokinase (D-Glucose:ATP) (EC 2.7.1.1, 2.7.1.2), encoded by QOR44_RS02610 or SAG0096_RS121370.
- D-Glycerate 2-phosphate <-> H2O + Phosphoenolpyruvate in the cytosol. Enolase (EC 4.2.1.11), encoded by 1105280.3.283_3.peg.
- ADP + H+ + Phosphoenolpyruvate -> ATP + Pyruvate in the cytosol. Pyruvate Kinase (EC 2.7.1.40), encoded by 1105280.3.1594_36.peg.
- L-lactate + NAD+ <-> H+ + NADH + Pyruvate in the cytosol. L-Lactate Dehydrogenase (EC 1.1.1.27), encoded by (WP_000197059.1 or SAG0096_RS111780 or SAG0096_RS113950 or QOR44_RS04470) or (SAG0096_RS111780 or WP_000197059.1 or SAG0096_RS113950 or QOR44_RS04470).
- ATP + phosphate + Pyruvate -> AMP + H+ + Phosphoenolpyruvate + Diphosphate in the cytosol. Pyruvate,phosphate dikinase. (EC 2.7.9.1), encoded by SAG0096_RS118275 or WP_000448266.1.
- ATP + D-Fructose 1-phosphate -> ADP + D-Fructose 1,6-bisphosphate + H+ in the cytosol. fructose-1-phosphate kinase (EC 2.7.1.56), encoded by (SAG0096_RS115655 or WP_000640752.1) and (SAG0096_RS112895 or WP_000604238.1).
- ATP + D-Glucose 1-phosphate + H+ -> ADP alpha-D-glucoside(2-) + Diphosphate in the cytosol. glucose-1-phosphate adenylyltransferase (EC 2.7.7.27), encoded by (SAG0096_RS119240 or WP_000787290.1) and SAG0096_RS119245.
- ATP + beta D-glucose -> ADP + beta-D-glucose 6-phosphate + H+ in the cytosol. ATPD-glucose 6-phosphotransferase (EC 2.7.1.1), encoded by QOR44_RS02610 or SAG0096_RS121370.
- ATP + D-Tagatose 6-phosphate -> ADP + H+ + D-Tagatose 1,6-biphosphate in the cytosol. Phosphofructokinase (EC 2.7.1.11), encoded by ((WP_000640752.1 or SAG0096_RS115655) and (WP_000604238.1 or SAG0096_RS112895)) or SAG0096_RS113865 or SAG0096_RS112645.

Genes: WP_000215675.1, SAG0096_RS118940, SAG0096_RS111500, SAG0096_RS115995, QOR44_RS07990, SAG0096_RS111505, WP_000323650.1, SAG0096_RS119095, 1105280.3.283_3.peg, 1105280.3.2041_5.peg, 1105280.3.98_9.peg, SAG0096_RS115655, WP_000640752.1, SAG0096_RS112895, WP_000604238.1, QOR44_RS02235, SAG0096_RS117305, SAG0096_RS121515, QOR44_RS02455, 1105280.3.526_12.peg, SAG0096_RS119240, WP_000787290.1, SAG0096_RS119245, QOR44_RS02610, SAG0096_RS121370, WP_000197059.1, SAG0096_RS111780, SAG0096_RS113950, QOR44_RS04470, SAG0096_RS113625, SAG0096_RS113630, SAG0096_RS111855, 1105280.3.1595_22.peg, SAG0096_RS113865, SAG0096_RS112645, 1105280.3.896_27.peg, 1105280.3.605_30.peg, 1105280.3.979_33.peg, SAG0096_RS121015, QOR44_RS02715, WP_017646740.1, SAG0096_RS118275, WP_000448266.1, 1105280.3.1594_36.peg, 1105280.3.980_45.peg

Subsystem: Glycolysis/gluconeogenesis